Bordetella_SEED_model (cristalzucsd/Achromobacter_xylosoxidans): Reactions with no subsystem (part 1 of 4)
Organism: Achromobacter
416 reactions and 359 genes.

- H2O + N-Acyl-L-aspartate <-> L-Aspartate + Carboxylic acid in the cytosol_0. N Acyl L aspartate amidohydrolase (EC 3.5.1.15), encoded by fig or 222.273.peg.5956. PROTEIN_ASSOCIATION:fig|222.273.peg.5956
- H2O + gly-asp-L <-> Glycine + L-Aspartate in the cytosol_0. RXN0 6987c (EC 3.4.13.18), encoded by (fig or 222.273.peg.3501 or fig or 222.273.peg.2643) or fig or 222.273.peg.1422 or fig or 222.273.peg.1740 or (fig or 222.273.peg.3176 or fig or 222.273.peg.1447) or (fig or 222.273.peg.3176 or fig or 222.273.peg.1447). PROTEIN_ASSOCIATION:((fig|222.273.peg.3501 or fig|222.273.peg.2643) or fig|222.273.peg.1422 or fig|222.273.peg.1740 or (fig|222.273.peg.3176 or fig|222.273.peg.1447) or (fig|222.273.peg.3176 or fig|222.273.peg.1447))
- H2O + Gly-Phe <-> Glycine + L-Phenylalanine in the cytosol_0. Gly Phe aminopeptidase (EC 3.4.11.2), encoded by (fig or 222.273.peg.2643 or fig or 222.273.peg.3501) or fig or 222.273.peg.1422 or fig or 222.273.peg.1740 or (fig or 222.273.peg.3176 or fig or 222.273.peg.1447) or (fig or 222.273.peg.1447 or fig or 222.273.peg.3176). PROTEIN_ASSOCIATION:((fig|222.273.peg.2643 or fig|222.273.peg.3501) or fig|222.273.peg.1422 or fig|222.273.peg.1740 or (fig|222.273.peg.3176 or fig|222.273.peg.1447) or (fig|222.273.peg.1447 or fig|222.273.peg.3176))
- H2O + L-alanylglycine <-> Glycine + L-Alanine in the cytosol_0. RXN0 6977c (EC 3.4.13.18), encoded by (fig or 222.273.peg.3501 or fig or 222.273.peg.2643) or fig or 222.273.peg.1422 or fig or 222.273.peg.1740 or (fig or 222.273.peg.1447 or fig or 222.273.peg.3176) or (fig or 222.273.peg.3176 or fig or 222.273.peg.1447). PROTEIN_ASSOCIATION:((fig|222.273.peg.3501 or fig|222.273.peg.2643) or fig|222.273.peg.1422 or fig|222.273.peg.1740 or (fig|222.273.peg.1447 or fig|222.273.peg.3176) or (fig|222.273.peg.3176 or fig|222.273.peg.1447))
- H2O + Gly-Tyr <-> Glycine + L-Tyrosine in the cytosol_0. Gly Try aminopeptidase (EC 3.4.11.2), encoded by (fig or 222.273.peg.2643 or fig or 222.273.peg.3501) or fig or 222.273.peg.1422 or fig or 222.273.peg.1740 or (fig or 222.273.peg.1447 or fig or 222.273.peg.3176) or (fig or 222.273.peg.1447 or fig or 222.273.peg.3176). PROTEIN_ASSOCIATION:((fig|222.273.peg.2643 or fig|222.273.peg.3501) or fig|222.273.peg.1422 or fig|222.273.peg.1740 or (fig|222.273.peg.1447 or fig|222.273.peg.3176) or (fig|222.273.peg.1447 or fig|222.273.peg.3176))
- H2O + Gly-Gln <-> Glycine + L-Glutamine in the cytosol_0. RXN0 6983c (EC 3.4.13.18), encoded by (fig or 222.273.peg.2643 or fig or 222.273.peg.3501) or fig or 222.273.peg.1422 or fig or 222.273.peg.1740 or (fig or 222.273.peg.3176 or fig or 222.273.peg.1447) or (fig or 222.273.peg.1447 or fig or 222.273.peg.3176). PROTEIN_ASSOCIATION:((fig|222.273.peg.2643 or fig|222.273.peg.3501) or fig|222.273.peg.1422 or fig|222.273.peg.1740 or (fig|222.273.peg.3176 or fig|222.273.peg.1447) or (fig|222.273.peg.1447 or fig|222.273.peg.3176))
- H2O + Gly-Cys <-> Glycine + L-Cysteine in the cytosol_0. Gly Cys aminopeptidase (EC 3.4.11.2), encoded by (fig or 222.273.peg.3501 or fig or 222.273.peg.2643) or fig or 222.273.peg.1422 or fig or 222.273.peg.1740 or (fig or 222.273.peg.3176 or fig or 222.273.peg.1447) or (fig or 222.273.peg.1447 or fig or 222.273.peg.3176). PROTEIN_ASSOCIATION:((fig|222.273.peg.3501 or fig|222.273.peg.2643) or fig|222.273.peg.1422 or fig|222.273.peg.1740 or (fig|222.273.peg.3176 or fig|222.273.peg.1447) or (fig|222.273.peg.1447 or fig|222.273.peg.3176))
- H2O + gly-glu-L <-> Glycine + L-Glutamate in the cytosol_0. methionyl aminopeptidase, encoded by (fig or 222.273.peg.2643 or fig or 222.273.peg.3501) or fig or 222.273.peg.1422 or fig or 222.273.peg.1740 or (fig or 222.273.peg.1447 or fig or 222.273.peg.3176) or (fig or 222.273.peg.1447 or fig or 222.273.peg.3176). PROTEIN_ASSOCIATION:((fig|222.273.peg.2643 or fig|222.273.peg.3501) or fig|222.273.peg.1422 or fig|222.273.peg.1740 or (fig|222.273.peg.1447 or fig|222.273.peg.3176) or (fig|222.273.peg.1447 or fig|222.273.peg.3176))
- ATP + L-Glutamate + 10-Formyltetrahydrofolate -> H+ + ADP + Phosphate + 10-Formyl-THF-L-glutamate in the cytosol_0. 10 Formyltetrahydrofolate L glutamate ligase ADP forming (EC 6.3.2.12, 6.3.2.17), encoded by fig or 222.273.peg.2632 and fig or 222.273.peg.2632. PROTEIN_ASSOCIATION:(fig|222.273.peg.2632 and fig|222.273.peg.2632)
- H2O + ala-L-glu-L <-> L-Glutamate + L-Alanine in the cytosol_0. methionyl aminopeptidase, encoded by (fig or 222.273.peg.2643 or fig or 222.273.peg.3501) or fig or 222.273.peg.1422 or fig or 222.273.peg.1740 or (fig or 222.273.peg.3176 or fig or 222.273.peg.1447) or (fig or 222.273.peg.1447 or fig or 222.273.peg.3176). PROTEIN_ASSOCIATION:((fig|222.273.peg.2643 or fig|222.273.peg.3501) or fig|222.273.peg.1422 or fig|222.273.peg.1740 or (fig|222.273.peg.3176 or fig|222.273.peg.1447) or (fig|222.273.peg.1447 or fig|222.273.peg.3176))
- 2-Oxoglutarate + 4-Hydroxy-L-glutamate <-> L-Glutamate + 4-Hydroxy-2-oxoglutarate in the cytosol_0. 4 Hydroxy L glutamate 2 oxoglutarate aminotransferase (EC 2.6.1.23), encoded by fig or 222.273.peg.4565 or fig or 222.273.peg.2332 or fig or 222.273.peg.6063 or fig or 222.273.peg.3388 or fig or 222.273.peg.2836 or fig or 222.273.peg.2835 or fig or 222.273.peg.1143 or fig or 222.273.peg.646 or fig or 222.273.peg.3394 or fig or 222.273.peg.4244 or fig or 222.273.peg.3846 or fig or 222.273.peg.2736 or fig or 222.273.peg.4120 or fig or 222.273.peg.4564 or fig or 222.273.peg.118. PROTEIN_ASSOCIATION:(fig|222.273.peg.4565 or fig|222.273.peg.2332 or fig|222.273.peg.6063 or fig|222.273.peg.3388 or fig|222.273.peg.2836 or fig|222.273.peg.2835 or fig|222.273.peg.1143 or fig|222.273.peg.646 or fig|222.273.peg.3394 or fig|222.273.peg.4244 or fig|222.273.peg.3846 or fig|222.273.peg.2736 or fig|222.273.peg.4120 or fig|222.273.peg.4564 or fig|222.273.peg.118)
- H+ + L-Glutamate + L-3-Cyanoalanine -> H2O + CO2 + gamma-Glutamyl-3-aminopropiononitrile in the cytosol_0. gamma glutamyltranspeptidase family protein (EC 2.3.2.2), encoded by fig or 222.273.peg.4878 or fig or 222.273.peg.5353 or fig or 222.273.peg.858 or fig or 222.273.peg.860 or fig or 222.273.peg.1310 or fig or 222.273.peg.1012 or fig or 222.273.peg.5354 or fig or 222.273.peg.4546 or fig or 222.273.peg.2529. PROTEIN_ASSOCIATION:(fig|222.273.peg.4878 or fig|222.273.peg.5353 or fig|222.273.peg.858 or fig|222.273.peg.860 or fig|222.273.peg.1310 or fig|222.273.peg.1012 or fig|222.273.peg.5354 or fig|222.273.peg.4546 or fig|222.273.peg.2529)
- H+ + ATP + L-Glutamate <-> ADP + L-Glutamyl 1-phosphate in the cytosol_0. ATP L glutamate 1 phosphotransferase (EC 2.7.2.13), encoded by fig or 222.273.peg.4912. PROTEIN_ASSOCIATION:fig|222.273.peg.4912
- 40.1102 ATP + 0.50987 Glycine + 0.00309647 GSH + 0.00309647 TPP + 35.5403 H2O + 0.200831 L-Aspartate + 0.00309647 S-Adenosyl-L-methionine + 0.127801 L-Methionine + 0.179456 L-Serine + 0.00309647 CoA + 0.219088 L-Glutamate + 0.0761465 L-Cysteine + 0.00309647 NAD + 0.00309647 FAD + 0.0160207 dCTP + 0.00309647 NADP + 0.285438 L-Lysine + 0.00309647 ACP + DNA replication + 0.00309647 Ubiquinone-8 + 0.135407 GTP + 0.00309647 Sulfate + 0.0841036 CTP + 0.00309647 10-Formyltetrahydrofolate + 0.00309647 Cl- + 0.00309647 Menaquinone 8 + 0.00309647 Putrescine + 0.00309647 5-Methyltetrahydrofolate + 0.154519 L-Phenylalanine + 0.427934 L-Alanine + 0.00309647 Pyridoxal phosphate + 0.0792636 L-Histidine + 0.219088 L-Glutamine + 0.200831 L-Asparagine + 0.00309647 2-Demethylmenaquinone 8 + 0.00309647 Spermidine + 0.010648 phosphatidylethanolamine dioctadecanoyl + 0.00309647 Ca2+ + 0.00309647 Cu2+ + 0.00309647 Tetrahydrofolate + 0.246697 L-Arginine + 0.00309647 Riboflavin + 0.375389 L-Leucine + 0.0160207 TTP + 0.184355 L-Proline + 0.0160207 dGTP + 0.120677 L-Tyrosine + 0.241799 L-Isoleucine + 0.00309647 Zn2+ + 0.0160207 dATP + 0.211073 L-Threonine + 0.0908319 UTP + RNA transcription + 0.0472019 L-Tryptophan + 0.352233 L-Valine + Protein biosynthesis + 0.010648 Phosphatidylglycerol dioctadecanoyl + 0.010648 Diisoheptadecanoylphosphatidylglycerol + 0.00309647 fe3 + 0.00309647 Mg + 0.00309647 K+ + 0.010648 Dianteisoheptadecanoylphosphatidylglycerol + 0.00309647 Mn2+ + 0.00309647 Co2+ + 0.010648 Dianteisoheptadecanoylphosphatidylethanolamine + 0.0250106 Bactoprenyl diphosphate + 0.0250106 Peptidoglycan polymer (n subunits) + 0.010648 Diisoheptadecanoylphosphatidylethanolamine + 0.00309647 Fe2+ + 0.00309647 Heme + 0.00309647 Calomide + 0.00309647 Siroheme + 0.010648 Isoheptadecanoylcardiolipin (B. subtilis) + 0.0250106 core oligosaccharide lipid A + 0.010648 Stearoylcardiolipin (B. subtilis) + 0.010648 Anteisoheptadecanoylcardiolipin (B. subtilis) -> 0.484601 PPi + 40 H+ + 40 ADP + 39.9969 Phosphate + 0.0250106 Peptidoglycan polymer (n-1 subunits) + Biomass + 0.00309647 Dimethylbenzimidazole + 0.00309647 apo-ACP + 0.00309647 Cobinamide in the cytosol_0. GramNegativeBiomass auto biomass, no gene assigned. PROTEIN_ASSOCIATION:
PROTEIN_CLASS:
- Prenol-45n teichoic acid-glucose substituted + Peptidoglycan polymer (n-1 subunits) <-> H+ + Undecaprenylphosphate + glycerol teichoic acid (n=45), linked, glucose substituted in the cytosol_0. Teichoic acid glucose substituted export (EC 3.6.3.40), encoded by fig or 222.273.peg.5918 and unknown gene. PROTEIN_ASSOCIATION:(fig|222.273.peg.5918 and Unknown)
- Peptidoglycan polymer (n-1 subunits) + Prenol-45n teichoic acid <-> H+ + Undecaprenylphosphate + glycerol teichoic acid (n=45), linked, unsubstituted in the cytosol_0. Teichoic acid unsubstituted export (EC 3.6.3.40), encoded by fig or 222.273.peg.5918 and unknown gene. PROTEIN_ASSOCIATION:(fig|222.273.peg.5918 and Unknown)
- Peptidoglycan polymer (n-1 subunits) + Prenol-45n teichoic acid-alanine substituted <-> H+ + Undecaprenylphosphate + glycerol teichoic acid (n=45), linked, D-ala substituted in the cytosol_0. Teichoic acid D alanine substituted export (EC 3.6.3.40), encoded by unknown gene and fig or 222.273.peg.5918. PROTEIN_ASSOCIATION:(Unknown and fig|222.273.peg.5918)
- Undecaprenyl-diphospho-N-acetylmuramoyl--N-acetylglucosamine-L-ala-D-glu-meso-2-6-diaminopimeloyl-D-ala-D-ala + Peptidoglycan polymer (n-1 subunits) <-> Bactoprenyl diphosphate + Peptidoglycan polymer (n subunits) in the cytosol_0. Peptidoglycan subunit synthesis, encoded by fig or 222.273.peg.5968 or fig or 222.273.peg.2266. PROTEIN_ASSOCIATION:(fig|222.273.peg.5968 or fig|222.273.peg.2266)
- H2O + ala-L-Thr-L <-> L-Alanine + L-Threonine in the cytosol_0. methionyl aminopeptidase, encoded by (fig or 222.273.peg.2643 or fig or 222.273.peg.3501) or fig or 222.273.peg.1422 or fig or 222.273.peg.1740 or (fig or 222.273.peg.3176 or fig or 222.273.peg.1447) or (fig or 222.273.peg.1447 or fig or 222.273.peg.3176). PROTEIN_ASSOCIATION:((fig|222.273.peg.2643 or fig|222.273.peg.3501) or fig|222.273.peg.1422 or fig|222.273.peg.1740 or (fig|222.273.peg.3176 or fig|222.273.peg.1447) or (fig|222.273.peg.1447 or fig|222.273.peg.3176))
- H2O + Ala-Gln <-> L-Alanine + L-Glutamine in the cytosol_0. RXN0 6976c (EC 3.4.13.18), encoded by (fig or 222.273.peg.3501 or fig or 222.273.peg.2643) or fig or 222.273.peg.1422 or fig or 222.273.peg.1740 or (fig or 222.273.peg.1447 or fig or 222.273.peg.3176) or (fig or 222.273.peg.3176 or fig or 222.273.peg.1447). PROTEIN_ASSOCIATION:((fig|222.273.peg.3501 or fig|222.273.peg.2643) or fig|222.273.peg.1422 or fig|222.273.peg.1740 or (fig|222.273.peg.1447 or fig|222.273.peg.3176) or (fig|222.273.peg.3176 or fig|222.273.peg.1447))
- H2O + ala-L-asp-L <-> L-Aspartate + L-Alanine in the cytosol_0. RXN0 6975c (EC 3.4.13.18), encoded by (fig or 222.273.peg.2643 or fig or 222.273.peg.3501) or fig or 222.273.peg.1422 or fig or 222.273.peg.1740 or (fig or 222.273.peg.1447 or fig or 222.273.peg.3176) or (fig or 222.273.peg.1447 or fig or 222.273.peg.3176). PROTEIN_ASSOCIATION:((fig|222.273.peg.2643 or fig|222.273.peg.3501) or fig|222.273.peg.1422 or fig|222.273.peg.1740 or (fig|222.273.peg.1447 or fig|222.273.peg.3176) or (fig|222.273.peg.1447 or fig|222.273.peg.3176))
- H2O + Ala-His <-> L-Alanine + L-Histidine in the cytosol_0. RXN0 6978c (EC 3.4.13.18), encoded by (fig or 222.273.peg.2643 or fig or 222.273.peg.3501) or fig or 222.273.peg.1422 or fig or 222.273.peg.1740 or (fig or 222.273.peg.1447 or fig or 222.273.peg.3176) or (fig or 222.273.peg.3176 or fig or 222.273.peg.1447). PROTEIN_ASSOCIATION:((fig|222.273.peg.2643 or fig|222.273.peg.3501) or fig|222.273.peg.1422 or fig|222.273.peg.1740 or (fig|222.273.peg.1447 or fig|222.273.peg.3176) or (fig|222.273.peg.3176 or fig|222.273.peg.1447))
- H+ + H2O + met-L-ala-L <-> L-Methionine + L-Alanine in the cytosol_0. methionyl aminopeptidase, encoded by (fig or 222.273.peg.3501 or fig or 222.273.peg.2643) or fig or 222.273.peg.1422 or fig or 222.273.peg.1740 or (fig or 222.273.peg.1447 or fig or 222.273.peg.3176) or (fig or 222.273.peg.1447 or fig or 222.273.peg.3176). PROTEIN_ASSOCIATION:((fig|222.273.peg.3501 or fig|222.273.peg.2643) or fig|222.273.peg.1422 or fig|222.273.peg.1740 or (fig|222.273.peg.1447 or fig|222.273.peg.3176) or (fig|222.273.peg.1447 or fig|222.273.peg.3176))
- H2O + Gly-Met <-> Glycine + L-Methionine in the cytosol_0. RXN0 6974c (EC 3.4.13.18), encoded by (fig or 222.273.peg.3501 or fig or 222.273.peg.2643) or fig or 222.273.peg.1422 or fig or 222.273.peg.1740 or (fig or 222.273.peg.3176 or fig or 222.273.peg.1447) or (fig or 222.273.peg.1447 or fig or 222.273.peg.3176). PROTEIN_ASSOCIATION:((fig|222.273.peg.3501 or fig|222.273.peg.2643) or fig|222.273.peg.1422 or fig|222.273.peg.1740 or (fig|222.273.peg.3176 or fig|222.273.peg.1447) or (fig|222.273.peg.1447 or fig|222.273.peg.3176))
- H2O + Gly-Leu <-> Glycine + L-Leucine in the cytosol_0. Gly Leu aminopeptidase (EC 3.4.11.2), encoded by (fig or 222.273.peg.3501 or fig or 222.273.peg.2643) or fig or 222.273.peg.1422 or fig or 222.273.peg.1740 or (fig or 222.273.peg.1447 or fig or 222.273.peg.3176) or (fig or 222.273.peg.3176 or fig or 222.273.peg.1447). PROTEIN_ASSOCIATION:((fig|222.273.peg.3501 or fig|222.273.peg.2643) or fig|222.273.peg.1422 or fig|222.273.peg.1740 or (fig|222.273.peg.1447 or fig|222.273.peg.3176) or (fig|222.273.peg.3176 or fig|222.273.peg.1447))
- H2O + Glycodeoxycholate <-> Glycine + Deoxycholate in the cytosol_0. Glycodeoxycholate amidohydrolase (EC 3.5.1.24), encoded by fig or 222.273.peg.1390 or fig or 222.273.peg.5817 or fig or 222.273.peg.1005. PROTEIN_ASSOCIATION:(fig|222.273.peg.1390 or fig|222.273.peg.5817 or fig|222.273.peg.1005)
- H2O + gly-asn-L <-> Glycine + L-Asparagine in the cytosol_0. methionyl aminopeptidase, encoded by (fig or 222.273.peg.3501 or fig or 222.273.peg.2643) or fig or 222.273.peg.1422 or fig or 222.273.peg.1740 or (fig or 222.273.peg.3176 or fig or 222.273.peg.1447) or (fig or 222.273.peg.1447 or fig or 222.273.peg.3176). PROTEIN_ASSOCIATION:((fig|222.273.peg.3501 or fig|222.273.peg.2643) or fig|222.273.peg.1422 or fig|222.273.peg.1740 or (fig|222.273.peg.3176 or fig|222.273.peg.1447) or (fig|222.273.peg.1447 or fig|222.273.peg.3176))
- H2O + Taurodeoxycholate <-> Taurine + Deoxycholate in the cytosol_0. Taurodeoxycholate amidohydrolase (EC 3.5.1.24), encoded by fig or 222.273.peg.1390 or fig or 222.273.peg.1005 or fig or 222.273.peg.5817. PROTEIN_ASSOCIATION:(fig|222.273.peg.1390 or fig|222.273.peg.1005 or fig|222.273.peg.5817)
- H+ + H2O + N(alpha)-Benzyloxycarbonyl-L-leucine <-> CO2 + L-Leucine + Phenylcarbinol in the cytosol_0. Nalpha Benzyloxycarbonyl L leucine urethanehydrolase (EC 3.5.1.64), encoded by fig or 222.273.peg.2454. PROTEIN_ASSOCIATION:fig|222.273.peg.2454
- H2O + 2 NAD + L-Histidinol <-> 3 H+ + 2 NADH + L-Histidine in the cytosol_0. L Histidinol NAD plus oxidoreductase (EC 1.1.1.23), encoded by fig or 222.273.peg.220. PROTEIN_ASSOCIATION:fig|222.273.peg.220
- ATP + L-Cysteine + 1-deoxy-D-xylulose5-phosphate + L-Tyrosine -> PPi + 2 H+ + H2O + AMP + CO2 + 4-Methyl-5--2-phosphoethyl-thiazole + L-Alanine + 4-Hydroxy-benzylalcohol in the cytosol_0. thiazole phosphate synthesis, encoded by (fig or 222.273.peg.4071 or fig or 222.273.peg.2798) and unknown genes and fig or 222.273.peg.5470. PROTEIN_ASSOCIATION:((fig|222.273.peg.4071 or fig|222.273.peg.2798) and Unknown and Unknown and Unknown and Unknown and fig|222.273.peg.5470)
- H2O + Steryl ester <-> H+ + Carboxylic acid + Sterol in the cytosol_0. Steryl ester acylhydrolase (EC 3.1.1.13), encoded by fig or 222.273.peg.5341 or fig or 222.273.peg.4065. PROTEIN_ASSOCIATION:(fig|222.273.peg.5341 or fig|222.273.peg.4065)
- H2O + O-Acylcarnitine <-> H+ + Carboxylic acid + Carnitine in the cytosol_0. O Acylcarnitine acylhydrolase (EC 3.1.1.28), encoded by fig or 222.273.peg.4669. PROTEIN_ASSOCIATION:fig|222.273.peg.4669
- H2O + Acyl-CoA <-> 2 H+ + Carboxylic acid + CoA in the cytosol_0. Acyl CoA hydrolase (EC 3.1.2.18, 3.1.2.19, 3.1.2.20), encoded by fig or 222.273.peg.908 or fig or 222.273.peg.373. PROTEIN_ASSOCIATION:(fig|222.273.peg.908 or fig|222.273.peg.373)
- ATP + CoA + fa6 -> PPi + AMP + fa6coa in the cytosol_0. FACOAL160ISO (EC 6.2.1.3), encoded by fig or 222.273.peg.4143 or fig or 222.273.peg.1053 or fig or 222.273.peg.912 or fig or 222.273.peg.4296 or fig or 222.273.peg.4651 or fig or 222.273.peg.2869 or fig or 222.273.peg.5635 or fig or 222.273.peg.4652 or fig or 222.273.peg.2425 or fig or 222.273.peg.3521 or fig or 222.273.peg.5795 or fig or 222.273.peg.4374 or fig or 222.273.peg.4816 or fig or 222.273.peg.984 or fig or 222.273.peg.2441 or fig or 222.273.peg.3851. PROTEIN_ASSOCIATION:(fig|222.273.peg.4143 or fig|222.273.peg.1053 or fig|222.273.peg.912 or fig|222.273.peg.4296 or fig|222.273.peg.4651 or fig|222.273.peg.2869 or fig|222.273.peg.5635 or fig|222.273.peg.4652 or fig|222.273.peg.2425 or fig|222.273.peg.3521 or fig|222.273.peg.5795 or fig|222.273.peg.4374 or fig|222.273.peg.4816 or fig|222.273.peg.984 or fig|222.273.peg.2441 or fig|222.273.peg.3851)
- 2 H+ + CoA + 14-methyl-pentadecanoyl-ACP <-> fa6coa + ACP in the cytosol_0. 14 methyl pentadecanoyl ACP acyl carrier protein transferase (EC 2.3.1.0), encoded by fig or 222.273.peg.1397. PROTEIN_ASSOCIATION:fig|222.273.peg.1397
- CoA + Myristoyl-ACP <-> Myristoyl-CoA + ACP in the cytosol_0. Acyl carrier protein acetyltransferase, encoded by fig or 222.273.peg.1397. PROTEIN_ASSOCIATION:fig|222.273.peg.1397
- H+ + CoA + Octodecanoyl-ACP <-> ACP + strcoa in the cytosol_0. stearyl ACP acyl carrier protein transferase (EC 2.3.1.3), encoded by fig or 222.273.peg.1397. PROTEIN_ASSOCIATION:fig|222.273.peg.1397
- 2 H+ + CoA + 13-methyl-tetra-decanoyl-ACP <-> ACP + fa3coa in the cytosol_0. 13 methyl tetra decanoyl ACP acyl carrier protein transferase (EC 2.3.1.0), encoded by fig or 222.273.peg.1397. PROTEIN_ASSOCIATION:fig|222.273.peg.1397
- ACP + 2-Methylbutyryl-CoA <-> H+ + CoA + 2-methylbutyryl-ACP in the cytosol_0. 2 methylbutanoyl CoA acyl carrier protein transferase (EC 2.3.1.0), encoded by fig or 222.273.peg.1397. PROTEIN_ASSOCIATION:fig|222.273.peg.1397
- Malonyl-acyl-carrierprotein- + 2-methylbutyryl-ACP -> CO2 + ACP + 4-methyl-3-oxo-hexanoyl-ACP in the cytosol_0. 4 methyl 3 oxo hexanoyl ACP malonyl acyl carrier protein C acyltransferase decarboxylating (EC 2.3.1.0), encoded by fig or 222.273.peg.1396 and (fig or 222.273.peg.3397 or fig or 222.273.peg.1400). PROTEIN_ASSOCIATION:(fig|222.273.peg.1396 and (fig|222.273.peg.3397 or fig|222.273.peg.1400))
- ACP + Isobutyryl-CoA <-> H+ + CoA + isobutyryl-ACP in the cytosol_0. 2 methylpropionyl CoA acyl carrier protein transferase (EC 2.3.1.0), encoded by fig or 222.273.peg.1397. PROTEIN_ASSOCIATION:fig|222.273.peg.1397
- Malonyl-acyl-carrierprotein- + isobutyryl-ACP -> CO2 + ACP + 4-methyl-3-oxo-pentanoyl-ACP in the cytosol_0. 2 methylpropionyl ACP malonyl acyl carrier protein C acyltransferase decarboxylating (EC 2.3.1.0), encoded by fig or 222.273.peg.1396 and (fig or 222.273.peg.3397 or fig or 222.273.peg.1400). PROTEIN_ASSOCIATION:(fig|222.273.peg.1396 and (fig|222.273.peg.3397 or fig|222.273.peg.1400))
- 2 H+ + CoA + 14-methyl-hexa-decanoyl-ACP <-> ACP + fa12coa in the cytosol_0. 14 methyl hexa decanoyl ACP acyl carrier protein transferase (EC 2.3.1.0), encoded by fig or 222.273.peg.1397. PROTEIN_ASSOCIATION:fig|222.273.peg.1397
- fa12coa + 1-anteisoheptadecanoyl-sn-glycerol 3-phosphate -> H+ + CoA + 1,2-dianteisoheptadecanoyl-sn-glycerol 3-phosphate in the cytosol_0. anteisoheptadecanoyl 1 acylglycerol 3 phosphate O acyltransferase (EC 2.3.1.51), encoded by unknown gene. PROTEIN_ASSOCIATION:Unknown
- ATP + 1,2-Dianteisoheptadecanoyl-sn-glycerol <-> ADP + 1,2-dianteisoheptadecanoyl-sn-glycerol 3-phosphate in the cytosol_0. anteisoheptadecanoyl Diacylglycerol kinase (EC 2.7.1.107), encoded by fig or 222.273.peg.5289. PROTEIN_ASSOCIATION:fig|222.273.peg.5289
- CTP + 1,2-dianteisoheptadecanoyl-sn-glycerol 3-phosphate <-> PPi + H+ + CDP-1,2-dianteisoheptadecanoylglycerol in the cytosol_0. anteisoheptadecanoyl phosphatidate cytidylyltransferase (EC 2.7.7.41), encoded by fig or 222.273.peg.2651. PROTEIN_ASSOCIATION:fig|222.273.peg.2651
- L-Serine + CDP-1,2-dianteisoheptadecanoylglycerol -> 2 H+ + CMP + Dianteisoheptadecanoylphosphatidylserine in the cytosol_0. anteisoheptadecanoyl CDPdiacylglycerol serine O phosphatidyltransferase (EC 2.7.8.8), encoded by fig or 222.273.peg.1222. PROTEIN_ASSOCIATION:fig|222.273.peg.1222
- 2 H+ + Dianteisoheptadecanoylphosphatidylserine <-> CO2 + Dianteisoheptadecanoylphosphatidylethanolamine in the cytosol_0. anteisoheptadecanoyl phosphatidylserine decarboxylase (EC 4.1.1.65), encoded by fig or 222.273.peg.3118. PROTEIN_ASSOCIATION:fig|222.273.peg.3118
- Glycerol-3-phosphate + CDP-1,2-dianteisoheptadecanoylglycerol <-> CMP + Dianteisoheptadecanoylphosphatidylglycerophosphate in the cytosol_0. anteisoheptadecanoyl CDPdiacylglycerol sn glycerol 3 phosphate 3 phosphatidyltransferase (EC 2.7.8.5), encoded by fig or 222.273.peg.4619. PROTEIN_ASSOCIATION:fig|222.273.peg.4619
- H2O + Dianteisoheptadecanoylphosphatidylglycerophosphate -> H+ + Phosphate + Dianteisoheptadecanoylphosphatidylglycerol in the cytosol_0. anteisoheptadecanoyl Phosphatidylglycerophosphate phosphohydrolase (EC 3.1.3.27), encoded by fig or 222.273.peg.5293. PROTEIN_ASSOCIATION:fig|222.273.peg.5293
- 2 Dianteisoheptadecanoylphosphatidylglycerol -> Glycerol + Anteisoheptadecanoylcardiolipin (B. subtilis) in the cytosol_0. anteisoheptadecanoyl cardiolipin synthase, encoded by unknown gene. PROTEIN_ASSOCIATION:Unknown
- Glycerol-3-phosphate + fa12coa -> CoA + 1-anteisoheptadecanoyl-sn-glycerol 3-phosphate in the cytosol_0. anteisoheptadecanoyl glycerol 3 phosphate O acyltransferase (EC 2.3.1.15), encoded by unknown gene. PROTEIN_ASSOCIATION:Unknown
- 2 H+ + CoA + 12-methyl-tetra-decanoyl-ACP <-> ACP + fa4coa in the cytosol_0. 12 methyl tetra decanoyl ACP acyl carrier protein transferase (EC 2.3.1.0), encoded by fig or 222.273.peg.1397. PROTEIN_ASSOCIATION:fig|222.273.peg.1397
- 2 H+ + CoA + 12-methyl-tridecanoyl-ACP <-> ACP + fa1coa in the cytosol_0. 12 methyl tridecanoyl ACP acyl carrier protein transferase (EC 2.3.1.0), encoded by fig or 222.273.peg.1397. PROTEIN_ASSOCIATION:fig|222.273.peg.1397
- 2 H+ + CoA + 15-methyl-hexa-decanoyl-ACP <-> ACP + fa11coa in the cytosol_0. 15 methyl hexa decanoyl ACP acyl carrier protein transferase (EC 2.3.1.0), encoded by fig or 222.273.peg.1397. PROTEIN_ASSOCIATION:fig|222.273.peg.1397
- fa11coa + 1-isoheptadecanoyl-sn-glycerol 3-phosphate -> H+ + CoA + 1,2-diisoheptadecanoyl-sn-glycerol 3-phosphate in the cytosol_0. isoheptadecanoyl 1 acylglycerol 3 phosphate O acyltransferase (EC 2.3.1.51), encoded by unknown gene. PROTEIN_ASSOCIATION:Unknown
- ATP + 1,2-Diisoheptadecanoyl-sn-glycerol <-> ADP + 1,2-diisoheptadecanoyl-sn-glycerol 3-phosphate in the cytosol_0. isoheptadecanoyl Diacylglycerol kinase (EC 2.7.1.107), encoded by fig or 222.273.peg.5289. PROTEIN_ASSOCIATION:fig|222.273.peg.5289
- CTP + 1,2-diisoheptadecanoyl-sn-glycerol 3-phosphate <-> PPi + H+ + CDP-1,2-diisoheptadecanoylglycerol in the cytosol_0. isoheptadecanoyl phosphatidate cytidylyltransferase (EC 2.7.7.41), encoded by fig or 222.273.peg.2651. PROTEIN_ASSOCIATION:fig|222.273.peg.2651
- L-Serine + CDP-1,2-diisoheptadecanoylglycerol -> 2 H+ + CMP + Diisoheptadecanoylphosphatidylserine in the cytosol_0. isoheptadecanoyl CDPdiacylglycerol serine O phosphatidyltransferase (EC 2.7.8.8), encoded by fig or 222.273.peg.1222. PROTEIN_ASSOCIATION:fig|222.273.peg.1222
- 2 H+ + Diisoheptadecanoylphosphatidylserine <-> CO2 + Diisoheptadecanoylphosphatidylethanolamine in the cytosol_0. isoheptadecanoyl phosphatidylserine decarboxylase (EC 4.1.1.65), encoded by fig or 222.273.peg.3118. PROTEIN_ASSOCIATION:fig|222.273.peg.3118
- Glycerol-3-phosphate + CDP-1,2-diisoheptadecanoylglycerol <-> CMP + Diisoheptadecanoylphosphatidylglycerophosphate in the cytosol_0. isoheptadecanoyl CDPdiacylglycerol sn glycerol 3 phosphate 3 phosphatidyltransferase (EC 2.7.8.5), encoded by fig or 222.273.peg.4619. PROTEIN_ASSOCIATION:fig|222.273.peg.4619
- H2O + Diisoheptadecanoylphosphatidylglycerophosphate -> H+ + Phosphate + Diisoheptadecanoylphosphatidylglycerol in the cytosol_0. isoheptadecanoyl Phosphatidylglycerophosphate phosphohydrolase (EC 3.1.3.27), encoded by fig or 222.273.peg.5293. PROTEIN_ASSOCIATION:fig|222.273.peg.5293
- 2 Diisoheptadecanoylphosphatidylglycerol -> Glycerol + Isoheptadecanoylcardiolipin (B. subtilis) in the cytosol_0. isoheptadecanoyl cardiolipin synthase, encoded by unknown gene. PROTEIN_ASSOCIATION:Unknown
- Glycerol-3-phosphate + fa11coa -> CoA + 1-isoheptadecanoyl-sn-glycerol 3-phosphate in the cytosol_0. isoheptadecanoyl glycerol 3 phosphate O acyltransferase (EC 2.3.1.15), encoded by unknown gene. PROTEIN_ASSOCIATION:Unknown
- ACP + Isovaleryl-CoA <-> H+ + CoA + isovaleryl-ACP in the cytosol_0. 3 methylbutanoyl CoA acyl carrier protein transferase (EC 2.3.1.0), encoded by fig or 222.273.peg.1397. PROTEIN_ASSOCIATION:fig|222.273.peg.1397
- Malonyl-acyl-carrierprotein- + isovaleryl-ACP -> CO2 + ACP + 5-methyl-3-oxo-hexanoyl-ACP in the cytosol_0. 3 methylbutanoyl ACP malonyl acyl carrier protein C acyltransferase decarboxylating (EC 2.3.1.0), encoded by (fig or 222.273.peg.1400 or fig or 222.273.peg.3397) and fig or 222.273.peg.1396. PROTEIN_ASSOCIATION:((fig|222.273.peg.1400 or fig|222.273.peg.3397) and fig|222.273.peg.1396)
- H2O + 2 NADP + CO2 + Myristoyl-ACP + ACP -> 2 H+ + 2 NADPH + Malonyl-acyl-carrierprotein- + Dodecanoyl-ACP in the cytosol_0. fatty acyl ACP synthase n C14 0ACP mitochondrial, encoded by unknown gene. PROTEIN_ASSOCIATION:Unknown
- 7-methyl-octanoyl-ACP + Malonyl-acyl-carrierprotein- -> CO2 + ACP + 9-methyl-3-oxo-decanoyl-ACP in the cytosol_0. 7 methyl octanoyl ACP malonyl acyl carrier protein C acyltransferase decarboxylating (EC 2.3.1.0), encoded by fig or 222.273.peg.1396 and (fig or 222.273.peg.3397 or fig or 222.273.peg.1400). PROTEIN_ASSOCIATION:(fig|222.273.peg.1396 and (fig|222.273.peg.3397 or fig|222.273.peg.1400))
- H+ + NADPH + 9-methyl-3-oxo-decanoyl-ACP -> NADP + 9-methyl-3-hydroxy-decanoyl-ACP in the cytosol_0. 9 methyl 3 oxo decanoyl ACP NADP plus oxidoreductase (EC 1.1.1.0), encoded by unknown gene. PROTEIN_ASSOCIATION:Unknown
- 9-methyl-3-hydroxy-decanoyl-ACP -> H2O + 9-methyl-trans-dec-2-enoyl-ACP in the cytosol_0. 9 methyl 3 hydroxy decanoyl ACP hydro lyase (EC 4.2.1.0), encoded by unknown gene. PROTEIN_ASSOCIATION:Unknown
- H+ + NADH + 9-methyl-trans-dec-2-enoyl-ACP -> NAD + 9-methyl-decanoyl-ACP in the cytosol_0. 9 methyl trans dec 2 enoyl ACP NAD plus oxidoreductase A specific (EC 1.3.1.0), encoded by fig or 222.273.peg.795 or fig or 222.273.peg.4909. PROTEIN_ASSOCIATION:(fig|222.273.peg.795 or fig|222.273.peg.4909)
- Malonyl-acyl-carrierprotein- + 9-methyl-decanoyl-ACP -> CO2 + ACP + 11-methyl-3-oxo-dodecanoyl-ACP in the cytosol_0. 9 methyl decanoyl ACP malonyl acyl carrier protein C acyltransferase decarboxylating (EC 2.3.1.0), encoded by (fig or 222.273.peg.1400 or fig or 222.273.peg.3397) and fig or 222.273.peg.1396. PROTEIN_ASSOCIATION:((fig|222.273.peg.1400 or fig|222.273.peg.3397) and fig|222.273.peg.1396)
- H+ + NADPH + 11-methyl-3-oxo-dodecanoyl-ACP -> NADP + 11-methyl-3-hydroxy-dodecanoyl-ACP in the cytosol_0. 11 methyl 3 oxo dodecanoyl ACP NADP plus oxidoreductase (EC 1.1.1.0), encoded by unknown gene. PROTEIN_ASSOCIATION:Unknown
- 11-methyl-3-hydroxy-dodecanoyl-ACP -> H2O + 11-methyl-trans-dodec-2-enoyl-ACP in the cytosol_0. 11 methyl 3 hydroxy dodecanoyl ACP hydro lyase (EC 4.2.1.0), encoded by unknown gene. PROTEIN_ASSOCIATION:Unknown
- H+ + NADH + 11-methyl-trans-dodec-2-enoyl-ACP -> NAD + 11-methyl-dodecanoyl-ACP in the cytosol_0. 11 methyl trans dodec 2 enoyl ACP NAD plus oxidoreductase A specific (EC 1.3.1.0), encoded by fig or 222.273.peg.4909 or fig or 222.273.peg.795. PROTEIN_ASSOCIATION:(fig|222.273.peg.4909 or fig|222.273.peg.795)
- Malonyl-acyl-carrierprotein- + 11-methyl-dodecanoyl-ACP -> CO2 + ACP + 13-methyl-3-oxo-tetra-decanoyl-ACP in the cytosol_0. 11 methyl dodecanoyl ACP malonyl acyl carrier protein C acyltransferase decarboxylating (EC 2.3.1.0), encoded by fig or 222.273.peg.1396 and (fig or 222.273.peg.1400 or fig or 222.273.peg.3397). PROTEIN_ASSOCIATION:(fig|222.273.peg.1396 and (fig|222.273.peg.1400 or fig|222.273.peg.3397))
- H+ + NADPH + 13-methyl-3-oxo-tetra-decanoyl-ACP -> NADP + 13-methyl-3-hydroxy-tetra-decanoyl-ACP in the cytosol_0. 13 methyl 3 oxo tetra decanoyl ACP NADP plus oxidoreductase (EC 1.1.1.0), encoded by unknown gene. PROTEIN_ASSOCIATION:Unknown
- 13-methyl-3-hydroxy-tetra-decanoyl-ACP -> H2O + 13-methyl-trans-tetra-dec-2-enoyl-ACP in the cytosol_0. 13 methyl 3 hydroxy tetra decanoyl ACP hydro lyase (EC 4.2.1.0), encoded by unknown gene. PROTEIN_ASSOCIATION:Unknown
- H+ + NADH + 13-methyl-trans-tetra-dec-2-enoyl-ACP -> NAD + 13-methyl-tetra-decanoyl-ACP in the cytosol_0. 13 methyl trans tetra dec 2 enoyl ACP NAD plus oxidoreductase A specific (EC 1.3.1.0), encoded by fig or 222.273.peg.795 or fig or 222.273.peg.4909. PROTEIN_ASSOCIATION:(fig|222.273.peg.795 or fig|222.273.peg.4909)
- Malonyl-acyl-carrierprotein- + 13-methyl-tetra-decanoyl-ACP -> CO2 + ACP + 15-methyl-3-oxo-hexa-decanoyl-ACP in the cytosol_0. 13 methyl tetra decanoyl ACP malonyl acyl carrier protein C acyltransferase decarboxylating (EC 2.3.1.0), encoded by fig or 222.273.peg.1396 and (fig or 222.273.peg.3397 or fig or 222.273.peg.1400). PROTEIN_ASSOCIATION:(fig|222.273.peg.1396 and (fig|222.273.peg.3397 or fig|222.273.peg.1400))
- H+ + NADPH + 15-methyl-3-oxo-hexa-decanoyl-ACP -> NADP + 15-methyl-3-hydroxy-hexa-decanoyl-ACP in the cytosol_0. 15 methyl 3 oxo hexa decanoyl ACP NADP plus oxidoreductase (EC 1.1.1.0), encoded by unknown gene. PROTEIN_ASSOCIATION:Unknown
- 15-methyl-3-hydroxy-hexa-decanoyl-ACP -> H2O + 15-methyl-trans-hexa-dec-2-enoyl-ACP in the cytosol_0. 15 methyl 3 hydroxy hexa decanoyl ACP hydro lyase (EC 4.2.1.0), encoded by unknown gene. PROTEIN_ASSOCIATION:Unknown
- H+ + NADH + 15-methyl-trans-hexa-dec-2-enoyl-ACP -> NAD + 15-methyl-hexa-decanoyl-ACP in the cytosol_0. 15 methyl trans hexa dec 2 enoyl ACP NAD plus oxidoreductase A specific (EC 1.3.1.0), encoded by fig or 222.273.peg.795 or fig or 222.273.peg.4909. PROTEIN_ASSOCIATION:(fig|222.273.peg.795 or fig|222.273.peg.4909)
- Malonyl-acyl-carrierprotein- + 6-methyl-octanoyl-ACP -> CO2 + ACP + 8-methyl-3-oxo-decanoyl-ACP in the cytosol_0. 6 methyl octanoyl ACP malonyl acyl carrier protein C acyltransferase decarboxylating (EC 2.3.1.0), encoded by fig or 222.273.peg.1396 and (fig or 222.273.peg.1400 or fig or 222.273.peg.3397). PROTEIN_ASSOCIATION:(fig|222.273.peg.1396 and (fig|222.273.peg.1400 or fig|222.273.peg.3397))
- H+ + NADPH + 8-methyl-3-oxo-decanoyl-ACP -> NADP + 8-methyl-3-hydroxy-decanoyl-ACP in the cytosol_0. 8 methyl 3 oxo decanoyl ACP NADP plus oxidoreductase (EC 1.1.1.0), encoded by unknown gene. PROTEIN_ASSOCIATION:Unknown
- 8-methyl-3-hydroxy-decanoyl-ACP -> H2O + 8-methyl-trans-dec-2-enoyl-ACP in the cytosol_0. 8 methyl 3 hydroxy decanoyl ACP hydro lyase (EC 4.2.1.0), encoded by unknown gene. PROTEIN_ASSOCIATION:Unknown
- H+ + NADH + 8-methyl-trans-dec-2-enoyl-ACP -> NAD + 8-methyl-decanoyl-ACP in the cytosol_0. 8 methyl trans dec 2 enoyl ACP NAD plus oxidoreductase A specific (EC 1.3.1.0), encoded by fig or 222.273.peg.4909 or fig or 222.273.peg.795. PROTEIN_ASSOCIATION:(fig|222.273.peg.4909 or fig|222.273.peg.795)
- Malonyl-acyl-carrierprotein- + 8-methyl-decanoyl-ACP -> CO2 + ACP + 10-methyl-3-oxo-dodecanoyl-ACP in the cytosol_0. 8 methyl decanoyl ACP malonyl acyl carrier protein C acyltransferase decarboxylating (EC 2.3.1.0), encoded by (fig or 222.273.peg.3397 or fig or 222.273.peg.1400) and fig or 222.273.peg.1396. PROTEIN_ASSOCIATION:((fig|222.273.peg.3397 or fig|222.273.peg.1400) and fig|222.273.peg.1396)
- H+ + NADPH + 10-methyl-3-oxo-dodecanoyl-ACP -> NADP + 10-methyl-3-hydroxy-dodecanoyl-ACP in the cytosol_0. 10 methyl 3 oxo dodecanoyl ACP NADP plus oxidoreductase (EC 1.1.1.0), encoded by unknown gene. PROTEIN_ASSOCIATION:Unknown
- 10-methyl-3-hydroxy-dodecanoyl-ACP -> H2O + 10-methyl-trans-dodec-2-enoyl-ACP in the cytosol_0. 10 methyl 3 hydroxy dodecanoyl ACP hydro lyase (EC 4.2.1.0), encoded by unknown gene. PROTEIN_ASSOCIATION:Unknown